Path2Models BMID000000142001: Butirosin and neomycin biosynthesis
Organism: Vulcanisaeta moutnovskia (strain 768-28)
2 reactions and 2 genes.
The model assigns no subsystems; reactions are grouped by the KEGG pathway of their KEGG reaction, so a group may be only a fragment of its pathway. Arrows are two-way because the pipeline did not curate directions.

reaction | equation | compartment | EC | gene rule | PMID
ATP:D-glucose 6-phosphotransferase | H(+) + beta-D-glucose 6-phosphate(2-) + ADP ⇌ ATP + D-glucopyranose | intracellular | 2.7.1.1, 2.7.1.2 | VMUT_RS03075 [VMUT_0590] | -
FMNH2:NADP+ oxidoreductase | 2 H(+) + flavin mononucleotide + NADPH ⇌ FMNH2 + NADP(+) | intracellular | 1.5.1.-, 1.5.1.29, 1.5.1.38, 1.5.1.39 | MetaCyc_GHEG_465_MONOMER | -

Genes: VMUT_RS03075, MetaCyc_GHEG_465_MONOMER